One subsystem of SRR9206196.asm1 (Gibbons-Lab/2021_microbiome_course_data), a genome-scale metabolic model of an organism or community that the file does not name: 29 reactions and 36 genes.
The model file names no subsystems; reactions are grouped by the subsystem or pathway that their identifiers have in BiGG, VMH, KEGG or MetaCyc, so a group may be only a fragment of its pathway.

reaction | equation | compartment | EC | gene rule | PMID
Alcohol dehydrogenase (ethanol, NADP) | Ethanol + NADP+ <=> Acetaldehyde + H+ + NADPH | cytosol | 1.1.1.1, 1.1.1.184, 1.1.1.2, 1.1.1.21, 1.1.1.71 | k141_28_139 | -
Enolase | D-Glycerate 2-phosphate <=> H2O + Phosphoenolpyruvate | cytosol | 4.2.1.11 | k141_251_381 | -
Pyruvate kinase | ADP + H+ + Phosphoenolpyruvate => ATP + Pyruvate | cytosol | 2.7.1.40 | k141_65_57 or k141_67_22 | -
L-lactate dehydrogenase | L-Lactate + NAD+ <=> H+ + NADH + Pyruvate | cytosol | 1.1.1.27 | k141_251_402 | -
Pyruvate dehydrogenase | CoA + NAD+ + Pyruvate => Acetyl-CoA + CO2 + NADH | cytosol | 1.2.1.51, 1.2.4.1, 1.8.1.4, 2.3.1.12 | k141_324_171 or k141_88_37 | -
Pyruvate-ferredoxin oxidoreductase | CoA + 2 Oxidized ferredoxin + Pyruvate => Acetyl-CoA + CO2 + 2 Reduced ferredoxin + H+ | cytosol | 1.2.7.1, 1.2.7.11 | k141_65_28 or (k141_324_153 and k141_324_154 and k141_324_155 and k141_65_28) | -
Phosphoenolpyruvate synthase | ATP + H2O + Pyruvate => AMP + 2 H+ + Phosphoenolpyruvate + Phosphate | cytosol | 2.7.9.2 | k141_276_62 | -
Glucose-1-phosphatase | D-Glucose 1-phosphate + H2O => D-Glucose + Phosphate | cytosol | 3.1.3.10 | k141_181_20 | -
Aldose 1-epimerase (glucose) | D-Glucose (glc__bD_c) <=> D-Glucose (glc__D_c) | cytosol | - | k141_257_22 | -
Hexokinase (D-glucose:ATP) | ATP + D-Glucose => ADP + D-Glucose 6-phosphate + H+ | cytosol | 2.7.1.1, 2.7.1.2 | k141_251_118 or k141_85_82 | -
Glucose-6-phosphate phosphatase | D-Glucose 6-phosphate + H2O => D-Glucose + Phosphate | cytosol | 3.1.3.58, 3.1.3.9 | k141_181_20 | -
Glucose-6-phosphate isomerase | D-Glucose 6-phosphate <=> D-Fructose 6-phosphate | cytosol | 5.3.1.9 | k141_28_5 | -
Fructose 6-phosphate aldolase | D-Fructose 6-phosphate <=> Dihydroxyacetone + Glyceraldehyde 3-phosphate | cytosol | 4.1.2 | k141_253_1 | -
Fructose-bisphosphate aldolase | D-Fructose 1,6-bisphosphate <=> Dihydroxyacetone phosphate + Glyceraldehyde 3-phosphate | cytosol | 4.1.2.13 | k141_251_293 or k141_324_117 | -
Triose-phosphate isomerase | Dihydroxyacetone phosphate <=> Glyceraldehyde 3-phosphate | cytosol | 5.3.1.1 | k141_271_397 or k141_271_79 | -
Glyceraldehyde-3-phosphate dehydrogenase | Glyceraldehyde 3-phosphate + NAD+ + Phosphate <=> 3-Phospho-D-glyceroyl phosphate + H+ + NADH | cytosol | 1.2.1.12, 1.2.1.59 | k141_251_494 | -
Phosphoglycerate kinase | 3-Phospho-D-glycerate + ATP <=> 3-Phospho-D-glyceroyl phosphate + ADP | cytosol | 2.7.2.3 | k141_271_79 | -
Glucose 6 phosphate isomerase | Beta D glucose 6 phosphate <=> D-Fructose 6-phosphate | cytosol | 5.3.1.9 | k141_28_5 | -
Phosphofructokinase | ATP + D-Fructose 6-phosphate => ADP + D-Fructose 1,6-bisphosphate + H+ | cytosol | 2.7.1.11 | k141_181_144 or k141_28_108 or (k141_181_144 and k141_28_108) | -
Fructose-bisphosphatase | D-Fructose 1,6-bisphosphate + H2O => D-Fructose 6-phosphate + Phosphate | cytosol | 3.1.3.11 | k141_65_34 | -
Glucose-6-phosphateisomerase,glycosome | Alpha-D-glucose 6 phosphate <=> D-Fructose 6-phosphate | cytosol | - | k141_28_5 | -
Phosphofructokinase (ppi-dependent | D-Fructose 1,6-bisphosphate + H+ + Phosphate => D-Fructose 6-phosphate + Diphosphate | cytosol | 2.7.1.90 | k141_181_144 | -
Glucose-1-phosphatase | D-Glucose 1-phosphate + H2O => D-Glucose + Phosphate | periplasm | 3.1.3.10 | k141_300_67 | -
Glycine-cleavage complex | Dihydrolipolprotein H2S2X + NAD+ => H+ + Lipoylprotein S2X + NADH | cytosol | 1.8.1.4 | k141_324_171 or k141_88_37 or (k141_324_171 and k141_88_37) or (k141_251_342 and k141_251_403 and k141_324_171) | -
Phosphoenolpyruvate carboxykinase (GTP) | GTP + Oxaloacetate => CO2 + GDP + Phosphoenolpyruvate | cytosol | 4.1.1.32 | k141_251_154 | -
Phosphoglucomutase | D-Glucose 1-phosphate <=> Alpha-D-glucose 6 phosphate | cytosol | 5.4.2.2, 5.4.2.5 | k141_324_187 | -
Phosphoglycerate mutase | D-Glycerate 2-phosphate <=> 3-Phospho-D-glycerate | cytosol | 5.4.2.1, 5.4.2.11, 5.4.2.12 | k141_181_61 or k141_324_115 | -
1,4-alpha-glucan branching enzyme (glycogen -> bglycogen) | Glycogen C6H10O5 => Branching glycogen | cytosol | 2.4.1.18 | k141_181_245 or k141_88_12 | -
Glycogen debranching enzyme (bglycogen -> glycogen) | Branching glycogen => Glycogen C6H10O5 | cytosol | 2.4.1.18 | k141_271_425 | -

Genes: k141_28_139, k141_251_381, k141_253_1, k141_251_293, k141_324_117, k141_65_34, k141_181_20, k141_300_67, k141_28_5, k141_257_22, k141_251_494, k141_324_171, k141_88_37, k141_251_342, k141_251_403, k141_181_245, k141_88_12, k141_271_425, k141_251_118, k141_85_82, k141_251_402, k141_251_154, k141_181_144, k141_28_108, k141_324_187, k141_271_79, k141_181_61, k141_324_115, k141_65_28, k141_324_153, k141_324_154, k141_324_155, k141_276_62, k141_65_57, k141_67_22, k141_271_397

Subsystem: Glycolysis / Gluconeogenesis